Methionine and cysteine metabolism in Helicobacter pylori Hp P 13
Subsystem of AGORA2 Helicobacter pylori Hp P 13, a genome-scale metabolic model of Helicobacter pylori Hp P 13, version 2.01. It holds 13 reactions and 12 genes.
Reactions are grouped by the subsystem they have in other AGORA2 strains.

reaction | equation | compartment | EC | gene rule | PMID
3-Mercaptopyruvate Sulfurtransferase | hydrogen cyanide + 3-mercaptopyruvate -> H+ + Pyruvate + thiocyanate | cytoplasm | 2.8.1.2 | WP_000376966.1 or DV49_RS03060 or WP_001155611.1 | -
L-methionine-S-oxide reductase, reversible | L-Methionine Sulfoxide + Reduced thioredoxin <-> H2O + L-methionine + Oxidized thioredoxin | cytoplasm | 1.8.4.13, 1.8.4.14 | DV49_RS04565 | -
Methionine Adenosyltransferase | ATP + H2O + L-methionine -> S-Adenosyl-L-methionine + phosphate + Diphosphate | cytoplasm | 2.5.1.6 | DV49_RS04400 | -
S-adenosyl-L-methionine:S-adenosyl-L-methionine 3-amino-3-carboxypropyltransferase | 3 S-Adenosyl-L-methionine <-> 3 5-Methylthioadenosine + 4 H+ + Nicotianamine | cytoplasm | - | WP_000603989.1 | -
cysteine synthase (Thiosulfate) | O-Acetyl-L-serine + Reduced thioredoxin + thiosulfate(2-) <-> Acetate + L-cysteine + H+ + Sulfite + Oxidized thioredoxin | cytoplasm | 2.5.1.47 | WP_000603989.1 | -
Cysteine Desulfhydrase | L-cysteine + H2O -> Hydrogen sulfide + Ammonium + Pyruvate | cytoplasm | 4.4.1.1 | DV49_RS03990 or WP_001242880.1 | -
cysteine synthase | O-Acetyl-L-serine + Hydrogen sulfide -> Acetate + L-cysteine + H+ | cytoplasm | 2.5.1.47 | 992079.3.206_8.peg | -
3-Mercaptopyruvate:Cyanide Sulfurtransferase | 3-mercaptopyruvate + Sulfite -> Pyruvate + thiosulfate(2-) | cytoplasm | 2.8.1.2 | DV49_RS03060 or WP_001155611.1 or WP_000376966.1 | -
S-ribosylhomocysteine cleavage enzyme | S-Ribosyl-L-homocysteine -> 4,5-dihydroxy-2,3-pentanedione + L-homocysteine | cytoplasm | 4.4.1.21 | DV49_RS03985 | -
Cystathionine Beta-Synthase | L-homocysteine + L-serine -> L-cystathionine + H2O | cytoplasm | 4.2.1.22 | 992079.3.206_8.peg | -
Cystathionine G-Lyase | L-cystathionine + H2O -> 2-Oxobutanoate + L-cysteine + Ammonium | cytoplasm | 4.4.1.1 | DV49_RS03990 | -
Serine acetyltransferase (EC 2.3.1.30) | Acetyl-CoA + L-serine -> O-Acetyl-L-serine + CoA | cytoplasm | 2.3.1.30 | 992079.3.1439_1.peg | -
L-Serine Ammonia-Lyase Ec:4.3.1.17 | L-serine -> Ammonium + Pyruvate | cytoplasm | 4.3.1.17 | DV49_RS04100 and DV49_RS04100 | -